sucrose degradation II (sucrose synthase) in an organism or community that the file does not name
Subsystem of TRUNC_070 (petemeng/metagenomics-best-practices), a genome-scale metabolic model of an organism or community that the file does not name. It holds 11 reactions and 3 genes.

- UTP + Glucose-1-phosphate <=> PPi + UDP-glucose in the cytosol. UTP:alpha-D-glucose-1-phosphate uridylyltransferase (EC 2.7.7.64, 2.7.7.9), encoded by TRUNC_070__k141_50134_142.
- ATP + D-Fructose => H+ + ADP + D-fructose-6-phosphate in the cytosol. ATP:D-fructose 6-phosphotransferase (EC 2.7.1.1, 2.7.1.2), encoded by TRUNC_070__k141_12914_18.
- D-glucose-6-phosphate <=> D-fructose-6-phosphate in the cytosol. D-glucose-6-phosphate aldose-ketose-isomerase (EC 5.3.1.9), encoded by TRUNC_070__k141_56029_10.
- beta-D-Glucose 6-phosphate <=> D-fructose-6-phosphate in the cytosol. beta-D-Glucose 6-phosphate ketol-isomerase (EC 5.3.1.9), encoded by TRUNC_070__k141_56029_10.
- Ribose 1-phosphate <=> ribose-5-phosphate in the cytosol. D-Ribose 1,5-phosphomutase (EC 5.4.2.7), no gene assigned.
- D-glucose-6-phosphate <=> beta-D-Glucose 6-phosphate in the cytosol. alpha-D-Glucose 6-phosphate ketol-isomerase (EC 5.3.1.9), encoded by TRUNC_070__k141_56029_10.
- UTP + beta-L-Arabinose 1-phosphate <=> PPi + UDP-L-arabinose in the cytosol. UTP:beta-L-arabinose-1-phosphate uridylyltransferase (EC 2.7.7.64, 2.7.7.9), encoded by TRUNC_070__k141_50134_142.
- ATP + D-Fructose => H+ + ADP + 6-O-phosphonato-beta-D-fructofuranose in the cytosol. ATP:D-fructose 6-phosphotransferase (EC 2.7.1.1, 2.7.1.2), encoded by TRUNC_070__k141_12914_18.
- 6-O-phosphonato-alpha-D-glucopyranose <=> 6-O-phosphonato-beta-D-fructofuranose in the cytosol. alpha-D-Glucose 6-phosphate ketol-isomerase (EC 5.3.1.9), encoded by TRUNC_070__k141_56029_10.
- Ribose 1-phosphate <=> alpha-D-Ribose 5-phosphate in the cytosol. D-Ribose 1,5-phosphomutase (EC 5.4.2.7), no gene assigned.
- ATP + FRUCTOSE => H+ + ADP + 6-O-phosphonato-beta-D-fructofuranose in the cytosol. ATP:D-fructose 6-phosphotransferase (EC 2.7.1.1, 2.7.1.2), encoded by TRUNC_070__k141_12914_18.